COA METABOLISM in an organism or community that the file does not name
Subsystem of reduced_model_S3 (LewisLabUCSD/iCHO3K), a genome-scale metabolic model of an organism or community that the file does not name. It holds 19 reactions and 13 genes.

- H+ + n-[(r)-pantothenoyl]-l-cysteinate <=> co2 + pantetheine in the cytosol. N-((R)-Pantothenoyl)-L-cysteine carboxy-lyase Pantothenate and CoA biosynthesis EC:4.1.1.30, no gene assigned.
- atp c10h12n5o13p3 + pantetheine => H+ + adp c10h12n5o10p2 + pantetheine 4'-phosphate in the cytosol. ATP:pantetheine 4'-phosphotransferase, encoded by Pank3 or Pank2 or Pank1 or Pank4.
- h2o + pantetheine 4'-phosphate => phosphate + pantetheine in the cytosol. phosphatase (pan4p) (EC 3.1.3.-), no gene assigned.
- h2o + pantetheine => (r)-pantothenate + cysteamine in the cytosol. Hydrolase Class ( RXN R02973) (EC 3.5.1.92), encoded by Vnn1.
- atp c10h12n5o13p3 + (r)-pantothenate => H+ + adp c10h12n5o10p2 + d-4'-phosphopantothenate in the cytosol. pantothenate kinase (EC 2.7.1.33), encoded by Pank3 or Pank2 or Pank1 or Pank4.
- l-cysteine + ctp c9h12n3o14p3 + d-4'-phosphopantothenate => H+ + diphosphate + cmp c9h12n3o8p + n-((r)-4-phosphopantothenoyl)-l-cysteine in the cytosol. (R)-4-Phosphopantothenate:L-cysteine ligase EC:6.3.2.5, encoded by Ppcs.
- H+ + n-((r)-4-phosphopantothenoyl)-l-cysteine => co2 + pantetheine 4'-phosphate in the cytosol. phosphopantothenoylcysteine decarboxylase (EC 4.1.1.36), encoded by Ppcdc.
- atp c10h12n5o13p3 + H+ + pantetheine 4'-phosphate => diphosphate + dephospho-coa in the cytosol. Phosphopantetheine adenylyltransferase (EC 2.7.7.3), encoded by Coasy.
- atp c10h12n5o13p3 + dephospho-coa => H+ + CoA + adp c10h12n5o10p2 in the cytosol. dephospho-CoA kinase (EC 2.7.1.24), encoded by Coasy.
- atp c10h12n5o13p3 + l-cysteine + d-4'-phosphopantothenate => amp c10h12n5o7p + H+ + diphosphate + n-((r)-4-phosphopantothenoyl)-l-cysteine in the cytosol. phosphopantothenate-cysteine ligase (EC 6.3.2, 6.3.2.5), encoded by Ppcs.
- atp c10h12n5o13p3 + n-[(r)-pantothenoyl]-l-cysteinate => H+ + adp c10h12n5o10p2 + n-((r)-4-phosphopantothenoyl)-l-cysteine in the cytosol. ATP:pantothenate 4-phosphotransferase (EC 2.7.1.33), encoded by Pank3 or Pank2 or Pank1 or Pank4.
- atp c10h12n5o13p3 + n-[(r)-pantothenoyl]-l-cysteinate => H+ + adp c10h12n5o10p2 + n-((r)-4-phosphopantothenoyl)-l-cysteine in the mitochondrion. ATP:pantothenate 4-phosphotransferase (EC 2.7.1.33), encoded by Pank3 or Pank2 or Pank1 or Pank4.
- H+ + n-((r)-4-phosphopantothenoyl)-l-cysteine <=> co2 + pantetheine 4'-phosphate in the mitochondrion. N-[(R)-4-Phosphopantothenoyl]-L-cysteine carboxy-lyase Pantothenate and CoA biosynthesis EC:4.1.1.36, encoded by Ppcdc.
- H+ + atp c10h12n5o13p3 + pantetheine 4'-phosphate => diphosphate + dephospho-coa in the mitochondrion. ATP:pantetheine-4-phosphate adenylyltransferase Pantothenate and CoA biosynthesis EC:2.7.7.3, encoded by Coasy.
- atp c10h12n5o13p3 + dephospho-coa => CoA + H+ + adp c10h12n5o10p2 in the mitochondrion. ATP:dephospho-CoA 3-phosphotransferase Pantothenate and CoA biosynthesis EC:2.7.1.24, encoded by Coasy.
- h2o + CoA => phosphate + dephospho coenzyme a in the lysosome. Lysosomal Acid Phosphorylase (CoA), encoded by Acp2 or Acp3 or Acp6 or Acp5.
- atp c10h12n5o13p3 + pantetheine => H+ + adp c10h12n5o10p2 + pantetheine 4'-phosphate in the mitochondrion. ATP:pantothenate 4-phosphotransferase Pantothenate and CoA biosynthesis EC:2.7.1.33 (EC 2.7.1.34), encoded by Pank3 or Pank2 or Pank1 or Pank4.
- CoA + apoprotein => adenosine 3',5'-bismonophosphate + acyl carrier protein in the cytosol. phosphopantetheinyl transferase (EC 2.7.8.7), encoded by Aasdhppt.
- h2o + acyl carrier protein => apoprotein + pantetheine 4'-phosphate in the cytosol. [Acyl-carrier-protein] 4-pantetheine-phosphohydrolase Pantothenate and CoA biosynthesis EC:3.1.4.14, no gene assigned.